One subsystem of ModelinRefCondition_asn_L_c (bgoli/cbmpy-dev), a genome-scale metabolic model of an organism or community that the file does not name: 5 reactions.
The model file names no subsystems; reactions are grouped by the subsystem or pathway that their identifiers have in BiGG, VMH, KEGG or MetaCyc, so a group may be only a fragment of its pathway.

reaction | equation | compartment | EC | gene rule | PMID
UDP-N-acetylglucosamine acyltransferase | (R)-3-Hydroxytetradecanoyl-[acyl-carrier protein] + UDP-N-acetyl-D-glucosamine <=> acyl carrier protein + UDP-3-O-(3-hydroxytetradecanoyl)-N-acetylglucosamine | cytosol | 2.3.1.129 | - | -
UDP-3-O-acetylglucosamine deacetylase | H2O + UDP-3-O-(3-hydroxytetradecanoyl)-N-acetylglucosamine => Acetate + UDP-3-O-(3-hydroxytetradecanoyl)-D-glucosamine | cytosol | 3.5.1.108 | - | -
UDP-3-O-(3-hydroxymyristoyl)glucosamine acyltransferase | (R)-3-Hydroxytetradecanoyl-[acyl-carrier protein] + UDP-3-O-(3-hydroxytetradecanoyl)-D-glucosamine => H+ + acyl carrier protein + UDP-2,3-bis(3-hydroxytetradecanoyl)glucosamine | cytosol | 2.3.1.191 | - | -
UDP-sugar hydrolase | H2O + UDP-2,3-bis(3-hydroxytetradecanoyl)glucosamine => 2 H+ + 2,3-Bis(3-hydroxytetradecanoyl)-beta-D-glucosaminyl 1-phosphate + UMP | cytosol | 3.6.1.54 | - | -
Lipid A disaccaride synthase | 2,3-Bis(3-hydroxytetradecanoyl)-beta-D-glucosaminyl 1-phosphate + UDP-2,3-bis(3-hydroxytetradecanoyl)glucosamine => H+ + UDP + Lipid A Disaccharide | cytosol | 2.4.1.182 | - | -

Subsystem: Lipopolysaccharide Biosynthesis / Recycling